# Fructose and mannose metabolism - Haloarcula marismortui ATCC 43049
KEGG pathway hma00051
Organism: Haloarcula marismortui ATCC 43049 (Prokaryotes > Archaea > Methanobacteriota > Haloarcula)
Genes are placed on KEGG's reference pathway by orthology. The organism may not use every step.
Class: Metabolism > Carbohydrate metabolism

## GDP-Man biosynthesis, Man => GDP-Man (module M01015, partly present)
(1) D-Mannose => D-Mannose 6-phosphate. Reaction R01326. No gene is listed for this step.
(2) D-Mannose 6-phosphate <=> D-Mannose 1-phosphate (R01818, EC 5.4.2.8). Catalysed by phosphomannomutase / phosphoglucomutase: manB3 (rrnAC2522).
(3) D-Mannose 1-phosphate => GDP-mannose. GTP + D-Mannose 1-phosphate <=> Diphosphate + GDP-mannose (R00885, EC 2.7.7.13). Catalysed by mannose-1-phosphate guanylyltransferase: manC (rrnAC2742).

## Further reactions
- GDP-4-dehydro-6-deoxy-D-mannose => GDP-L-fucose. GDP-L-fucose + NADP+ <=> GDP-4-dehydro-6-deoxy-D-mannose + NADPH + H+ (R05692, EC 1.1.1.271). Catalysed by GDP-L-fucose synthase: galE8 (rrnAC1573).
- D-Fructose 1,6-bisphosphate => D-Fructose 6-phosphate. D-Fructose 1,6-bisphosphate + H2O <=> D-Fructose 6-phosphate + Orthophosphate (R00762, EC 3.1.3.11). Catalysed by fructose-1,6-bisphosphatase I: fbp2 (rrnAC0772), fbp1 (rrnAC1138).
- D-Fructose 1,6-bisphosphate <=> D-Glyceraldehyde 3-phosphate. D-Fructose 1,6-bisphosphate <=> Glycerone phosphate + D-Glyceraldehyde 3-phosphate (R01068, EC 4.1.2.13). Catalysed by fructose-bisphosphate aldolase, class I: fba (rrnAC0345); fructose-bisphosphate aldolase / 2-amino-3,7-dideoxy-D-threo-hept-6-ulosonate synthase: deoC2 (rrnAC1881).
- D-Glyceraldehyde 3-phosphate <=> Glycerone phosphate (R01015, EC 5.3.1.1). Catalysed by triosephosphate isomerase (TIM): tpiA (rrnAC0537).
- D-Fructose => D-Fructose 1-phosphate. ATP + D-Fructose <=> ADP + D-Fructose 1-phosphate (R00866, EC 2.7.1.3). Catalysed by ketohexokinase: rrnAC0343.
- D-Fructose 1-phosphate <=> Glycerone phosphate + D-Glyceraldehyde (R02568, EC 4.1.2.13). Catalysed by fructose-bisphosphate aldolase, class I: fba; fructose-bisphosphate aldolase / 2-amino-3,7-dideoxy-D-threo-hept-6-ulosonate synthase: deoC2.
- D-Fructose 1-phosphate => D-Fructose 1,6-bisphosphate. ATP + D-Fructose 1-phosphate <=> ADP + D-Fructose 1,6-bisphosphate (R13203, EC 2.7.1.56). Catalysed by 1-phosphofructokinase: pfk4 (rrnAC0342).
- D-Fructose => D-Fructose 1-phosphate. Protein N(pi)-phospho-L-histidine + D-Fructose <=> Protein histidine + D-Fructose 1-phosphate (R03232, EC 2.7.1.202). Catalysed by fructose PTS system EIIA component: ptsA (pNG7388); fructose PTS system EIIB component: ptsB (pNG7392); fructose PTS system EIIBC or EIIC component: ptsC (pNG7387).
- L-Rhamnulose => L-Rhamnulose 1-phosphate. ATP + L-Rhamnulose <=> ADP + L-Rhamnulose 1-phosphate (R03014, EC 2.7.1.5). Catalysed by rhamnulokinase: rhaB (pNG7029).
- D-Sorbitol <=> D-Fructose. D-Sorbitol + NAD+ <=> D-Fructose + NADH + H+ (R00875, EC 1.1.1.14). Catalysed by L-iditol 2-dehydrogenase: adh10 (pNG7032).
